Taurine and hypotaurine metabolism - Bacillus sp. Pc3
KEGG pathway bacp00430
Organism: Bacillus sp. Pc3 (Prokaryotes > Bacteria > Bacilli > Bacillus)
The steps and any description are KEGG's general ones. This genome's genes are matched to them by orthology.
Only part of this genome's gene assignments is listed here.
Class: Metabolism > Metabolism of other amino acids

Phosphate acetyltransferase-acetate kinase pathway, acetyl-CoA => acetate (module M00579, complete in this genome):
1. Acetyl-CoA <=> Acetyl phosphate. Acetyl-CoA + Orthophosphate <=> CoA + Acetyl phosphate (R00230, EC 2.3.1.8). Catalysed by phosphate acetyltransferase: eutD (SB24_11270).
2. Acetyl phosphate <=> Acetate. ATP + Acetate <=> ADP + Acetyl phosphate (R00315, EC 2.7.2.1). Catalysed by acetate kinase: SB24_15465.

Further reactions:
- L-Glutamate => 2-Oxoglutarate. L-Glutamate + NAD+ + H2O <=> 2-Oxoglutarate + Ammonia + NADH + H+ (R00243, EC 1.4.1.2). Catalysed by glutamate dehydrogenase: SB24_11200, SB24_18165.
- Taurine => 5-L-Glutamyl-taurine. (5-L-Glutamyl)-peptide + Taurine <=> Peptide + 5-L-Glutamyl-taurine (R01687, EC 2.3.2.2). Catalysed by gamma-glutamyltranspeptidase / glutathione hydrolase: SB24_00125.
- Taurine + Pyruvate <=> Sulfoacetaldehyde + L-Alanine (R05652, EC 2.6.1.77). Catalysed by taurine-pyruvate aminotransferase: SB24_05120.
- L-Alanine <=> Pyruvate. L-Alanine + NAD+ + H2O <=> Pyruvate + Ammonia + NADH + H+ (R00396, EC 1.4.1.1). Catalysed by alanine dehydrogenase: SB24_14235.

Modules complete in this genome:
- Phosphate acetyltransferase-acetate kinase pathway, acetyl-CoA => acetate (M00579)
